iHQW-TK_v2 (1) (AlCenme1/SM-GSMM-H.walsbyi): Alternate Carbon and Nitrogen source, Amines and Polyamines Metabolism
Organism: an organism or community that the file does not name
6 reactions and 1 gene.
The model file names no subsystems; reactions are grouped by the subsystem or pathway that their identifiers have in BiGG, VMH, KEGG or MetaCyc, so a group may be only a fragment of its pathway.

reaction | equation | compartment | EC | gene rule | PMID
CHOLINE-SULFATASE-RXN | Choline sulfate + H2O -> Choline + H+ + Sulfate | cytosol | 3.1.6.6 | unknown_gene | -
Carnitine 3 dehydrogenase | L-Carnitine + Nicotinamide adenine dinucleotide -> 3 dehydrocarnitine + H+ + Nicotinamide adenine dinucleotide - reduced | cytosol | 1.1.1.1 | - | -
3 oxoacid CoA transferase  Succinyl CoA dehydrocarnitine | 3 dehydrocarnitine + Succinyl-CoA -> 3 dehydrocarnitine coenzyme A + Succinate | cytosol | 2.1.1.1 | - | -
Glycine betaine CoA C acetyltransferase | Coenzyme A + 3 dehydrocarnitine coenzyme A <-> Acetyl-CoA + Glycine betaine coenzyme A | cytosol | 2.1.1.1 | - | -
Glycine betaine CoA thioesterase | Glycine betaine coenzyme A + H2O -> Coenzyme A + Glycine betaine + H+ | cytosol | - | - | -
Gamma glutamyl gamma aminobutyric acid dehydrogenase | Gamma-glutamyl-gamma-butyraldehyde + H2O + Nicotinamide adenine dinucleotide <-> Gamma-glutamyl-gamma aminobutyric acid + 2 H+ + Nicotinamide adenine dinucleotide - reduced | cytosol | 1.1.1.1 | - | -